KBase model GCF_000020525.1: Alanine, aspartate and glutamate metabolism
Organism: Chloroherpeton thalassium ATCC 35110
13 reactions and 17 genes.
The model file names no subsystems; reactions are grouped by the subsystem or pathway that their identifiers have in BiGG, VMH, KEGG or MetaCyc, so a group may be only a fragment of its pathway.

1. L-Aspartic acid:oxygen oxidoreductase (deaminating) (rxn00262_c0), EC 1.4.3.16, 1.4.3.2
   H2O + O2 + L-Aspartate -> NH3 + H2O2 + Oxaloacetate  (cytosol)
   Genes: CTHA_RS01115

2. L-Aspartate:2-oxoglutarate aminotransferase (rxn00260_c0), EC 2.6.1.1
   2-Oxoglutarate + L-Aspartate <-> L-Glutamate + Oxaloacetate  (cytosol)
   Genes: CTHA_RS06280

3. L-glutamine:D-fructose-6-phosphate isomerase (deaminating) (rxn00555_c0), EC 2.6.1.16
   L-Glutamine + D-fructose-6-phosphate <-> L-Glutamate + D-Glucosamine phosphate  (cytosol)
   Genes: CTHA_RS02785

4. L-Glutamate:NAD+ oxidoreductase (deaminating) (rxn00182_c0), EC 1.4.1.2, 1.4.1.3, 1.4.1.4
   H2O + NAD + L-Glutamate <-> NADH + NH3 + 2-Oxoglutarate + H+  (cytosol)
   Genes: CTHA_RS01810

5. L-Glutamate:NADP+ oxidoreductase (deaminating) (rxn00184_c0), EC 1.4.1.3, 1.4.1.4
   H2O + NADP + L-Glutamate <-> NADPH + NH3 + 2-Oxoglutarate + H+  (cytosol)
   Genes: CTHA_RS01810

6. L-Glutamate:NADP+ oxidoreductase (transaminating) (rxn00085_c0), EC 1.4.1.13
   NADP + 2 L-Glutamate <-> NADPH + 2-Oxoglutarate + L-Glutamine + H+  (cytosol)
   Genes: CTHA_RS11310 and CTHA_RS00835 and CTHA_RS11315 and CTHA_RS03675

7. L-aspartate:L-glutamine amido-ligase (AMP-forming) (rxn00416_c0), EC 6.3.5.4
   H2O + ATP + L-Aspartate + L-Glutamine -> PPi + AMP + L-Glutamate + 2 H+ + L-Asparagine  (cytosol)
   Genes: CTHA_RS01865 and CTHA_RS13445 and CTHA_RS10585

8. L-Glutamate:ammonia ligase (ADP-forming) (rxn00187_c0), EC 6.3.1.2
   ATP + NH3 + L-Glutamate -> ADP + Phosphate + L-Glutamine + H+  (cytosol)
   Genes: CTHA_RS00210

9. L-Glutamine amidohydrolase (rxn00189_c0), EC 3.5.1.2, 3.5.1.38, 6.3.5.4
   H2O + L-Glutamine -> NH3 + L-Glutamate  (cytosol)
   Genes: CTHA_RS08620

10. Succinate-semialdehyde:NAD+ oxidoreductase (rxn00508_c0), EC 1.2.1.16, 1.2.1.24
   H2O + NAD + 4-Oxobutanoate -> NADH + Succinate + 2 H+  (cytosol)
   Genes: CTHA_RS12060

11. L-Alanine:NAD+ oxidoreductase (deaminating) (rxn00278_c0), EC 1.4.1.1
   H2O + NAD + L-Alanine <-> NADH + NH3 + Pyruvate + H+  (cytosol)
   Genes: CTHA_RS06600 and CTHA_RS08865

12. L-Citrulline:L-aspartate ligase (AMP-forming) (rxn01434_c0), EC 6.3.4.5
   ATP + L-Aspartate + Citrulline -> PPi + AMP + 2 H+ + L-Argininosuccinate  (cytosol)

13. 2-(Nomega-L-arginino)succinate arginine-lyase (fumarate-forming) (rxn00802_c0), EC 4.3.2.1
   L-Argininosuccinate <-> L-Arginine + Fumarate  (cytosol)
   Genes: CTHA_RS12765

Genes: CTHA_RS01115, CTHA_RS01865, CTHA_RS13445, CTHA_RS10585, CTHA_RS12765, CTHA_RS02785, CTHA_RS01810, CTHA_RS12060, CTHA_RS00210, CTHA_RS08620, CTHA_RS06600, CTHA_RS08865, CTHA_RS06280, CTHA_RS11310, CTHA_RS00835, CTHA_RS11315, CTHA_RS03675